Bacteroides sp. 4_3_47FAA (cgj-tang/MAMBO_MCMC_run): Galactose metabolism
Organism: Bacteroides sp.
3 reactions and 3 genes.
The model file names no subsystems; reactions are grouped by the subsystem or pathway that their identifiers have in BiGG, VMH, KEGG or MetaCyc, so a group may be only a fragment of its pathway.

reaction | equation | compartment | EC | gene rule | PMID
UTP-glucose-1-phosphate uridylyltransferase | D-Glucose 1-phosphate + H+ + UTP <=> Diphosphate + UDPglucose | cytosol | 2.7.7.9 | - | -
Raffinose galactohydrolase | H2O + Raffinose => D-Galactose + Sucrose | cytosol | 3.2.1.22 | 0000000.0.peg.759 and 0000000.0.peg.760 | -
galactokinase | ATP + D-Galactose => ADP + (2R,3R,4S,5R,6R)-3,4,5-trihydroxy-6-(hydroxymethyl)oxan-2-yl phosphate + H+ | cytosol | 2.7.1.6 | 0000000.0.peg.1937 | -

Genes: 0000000.0.peg.1937, 0000000.0.peg.759, 0000000.0.peg.760